Cell Envelope Biosynthesis in Rhodopseudomonas palustris HaA2
Subsystem of EMBL GEMs Rhodopseudomonas palustris HaA2, a genome-scale metabolic model of Rhodopseudomonas palustris HaA2. It holds 118 reactions and 54 genes.
The model file names no subsystems; reactions are grouped by the subsystem or pathway that their identifiers have in BiGG, VMH, KEGG or MetaCyc, so a group may be only a fragment of its pathway.

- Acetoacetyl-ACP + H+ + Nicotinamide adenine dinucleotide phosphate - reduced ⇌ (3R)-3-Hydroxyacyl-[acyl-carrier protein] + Nicotinamide adenine dinucleotide phosphate in the cytosol. 3-oxoacyl-[acyl-carrier-protein] reductase (n-C4:0) (EC 1.1.1.100), encoded by WP_011439409.1 or WP_011440647.1 or WP_011441357.1 or WP_011442952.1.
- (3R)-3-Hydroxyacyl-[acyl-carrier protein] → But-2-enoyl-[acyl-carrier protein] + H2O in the cytosol. 3-hydroxyacyl-[acyl-carrier-protein] dehydratase (n-C4:0) (EC 4.2.1.58), encoded by WP_011439514.1 or WP_011441705.1 or WP_011442234.1.
- But-2-enoyl-[acyl-carrier protein] + H+ + Nicotinamide adenine dinucleotide - reduced → Butyryl-ACP (n-C4:0ACP) + Nicotinamide adenine dinucleotide in the cytosol. Enoyl-[acyl-carrier-protein] reductase (NADH) (n-C4:0) (EC 2.3.1.-), encoded by WP_011439512.1 or WP_011439924.1 or WP_011442313.1.
- Butyryl-ACP (n-C4:0ACP) + H+ + Malonyl-[acyl-carrier protein] → 3-Oxohexanoyl-[acyl-carrier protein] + Acyl carrier protein + CO2 in the cytosol. 3-oxoacyl-[acyl-carrier-protein] synthase (n-C6:0) (EC 2.3.1.86), encoded by WP_011439513.1 or WP_011441359.1 or WP_011441537.1 or WP_011442999.1.
- 3-Oxohexanoyl-[acyl-carrier protein] + H+ + Nicotinamide adenine dinucleotide phosphate - reduced ⇌ (R)-3-Hydroxyhexanoyl-[acyl-carrier protein] + Nicotinamide adenine dinucleotide phosphate in the cytosol. 3-oxoacyl-[acyl-carrier-protein] reductase (n-C6:0) (EC 2.3.1.86), encoded by WP_011439409.1 or WP_011440647.1 or WP_011441357.1 or WP_011442952.1.
- (R)-3-Hydroxyhexanoyl-[acyl-carrier protein] → H2O + Trans-Hex-2-enoyl-[acyl-carrier protein] in the cytosol. 3-hydroxyacyl-[acyl-carrier-protein] dehydratase (n-C6:0) (EC 4.2.1.59), encoded by WP_011439514.1 or WP_011441705.1 or WP_011442234.1.
- H+ + Nicotinamide adenine dinucleotide - reduced + Trans-Hex-2-enoyl-[acyl-carrier protein] → Hexanoyl-ACP (n-C6:0ACP) + Nicotinamide adenine dinucleotide in the cytosol. Enoyl-[acyl-carrier-protein] reductase (NADH) (n-C6:0) (EC 2.3.1.-), encoded by WP_011439512.1 or WP_011439924.1 or WP_011442313.1.
- H+ + Hexanoyl-ACP (n-C6:0ACP) + Malonyl-[acyl-carrier protein] → 3-Oxooctanoyl-[acyl-carrier protein] + Acyl carrier protein + CO2 in the cytosol. 3-oxoacyl-[acyl-carrier-protein] synthase (n-C8:0) (EC 2.3.1.86), encoded by WP_011439513.1 or WP_011441359.1 or WP_011441537.1 or WP_011442999.1.
- 3-Oxooctanoyl-[acyl-carrier protein] + H+ + Nicotinamide adenine dinucleotide phosphate - reduced ⇌ (R)-3-Hydroxyoctanoyl-[acyl-carrier protein] + Nicotinamide adenine dinucleotide phosphate in the cytosol. 3-oxoacyl-[acyl-carrier-protein] reductase (n-C8:0) (EC 2.3.1.86), encoded by WP_011439409.1 or WP_011440647.1 or WP_011441357.1 or WP_011442952.1.
- (R)-3-Hydroxyoctanoyl-[acyl-carrier protein] → H2O + Trans-Oct-2-enoyl-[acyl-carrier protein] in the cytosol. 3-hydroxyacyl-[acyl-carrier-protein] dehydratase (n-C8:0) (EC 4.2.1.59), encoded by WP_011439514.1 or WP_011441705.1 or WP_011442234.1.
- H+ + Nicotinamide adenine dinucleotide - reduced + Trans-Oct-2-enoyl-[acyl-carrier protein] → Nicotinamide adenine dinucleotide + Octanoyl-ACP (n-C8:0ACP) in the cytosol. Enoyl-[acyl-carrier-protein] reductase (NADH) (n-C8:0) (EC 2.3.1.-), encoded by WP_011439512.1 or WP_011439924.1 or WP_011442313.1.
- H+ + Malonyl-[acyl-carrier protein] + Octanoyl-ACP (n-C8:0ACP) → 3-Oxodecanoyl-[acyl-carrier protein] + Acyl carrier protein + CO2 in the cytosol. 3-oxoacyl-[acyl-carrier-protein] synthase (n-C10:0) (EC 2.3.1.86), encoded by WP_011439513.1 or WP_011441359.1 or WP_011441537.1 or WP_011442999.1.
- 3-Oxodecanoyl-[acyl-carrier protein] + H+ + Nicotinamide adenine dinucleotide phosphate - reduced ⇌ (R)-3-Hydroxydecanoyl-[acyl-carrier protein] + Nicotinamide adenine dinucleotide phosphate in the cytosol. 3-oxoacyl-[acyl-carrier-protein] reductase (n-C10:0) (EC 2.3.1.86), encoded by WP_011439409.1 or WP_011440647.1 or WP_011441357.1 or WP_011442952.1.
- (R)-3-Hydroxydecanoyl-[acyl-carrier protein] → H2O + Trans-Dec-2-enoyl-[acyl-carrier protein] in the cytosol. 3-hydroxyacyl-[acyl-carrier-protein] dehydratase (n-C10:0) (EC 4.2.1.59), encoded by WP_011439514.1 or WP_011441705.1 or WP_011442234.1.
- H+ + Nicotinamide adenine dinucleotide - reduced + Trans-Dec-2-enoyl-[acyl-carrier protein] → Decanoyl-ACP (n-C10:0ACP) + Nicotinamide adenine dinucleotide in the cytosol. Enoyl-[acyl-carrier-protein] reductase (NADH) (n-C10:0) (EC 2.3.1.-), encoded by WP_011439512.1 or WP_011439924.1 or WP_011442313.1.
- Decanoyl-ACP (n-C10:0ACP) + H+ + Malonyl-[acyl-carrier protein] → 3-Oxododecanoyl-[acyl-carrier protein] + Acyl carrier protein + CO2 in the cytosol. 3-oxoacyl-[acyl-carrier-protein] synthase (n-C12:0) (EC 2.3.1.86), encoded by WP_011439513.1 or WP_011441359.1 or WP_011441537.1 or WP_011442999.1.
- 3-Oxododecanoyl-[acyl-carrier protein] + H+ + Nicotinamide adenine dinucleotide phosphate - reduced ⇌ (R)-3-Hydroxydodecanoyl-[acyl-carrier protein] + Nicotinamide adenine dinucleotide phosphate in the cytosol. 3-oxoacyl-[acyl-carrier-protein] reductase (n-C12:0) (EC 2.3.1.86), encoded by WP_011439409.1 or WP_011440647.1 or WP_011441357.1 or WP_011442952.1.
- (R)-3-Hydroxydodecanoyl-[acyl-carrier protein] → H2O + Trans-Dodec-2-enoyl-[acyl-carrier protein] in the cytosol. 3-hydroxyacyl-[acyl-carrier-protein] dehydratase (n-C12:0) (EC 4.2.1.59), encoded by WP_011439514.1 or WP_011441705.1 or WP_011442234.1.
- H+ + Nicotinamide adenine dinucleotide - reduced + Trans-Dodec-2-enoyl-[acyl-carrier protein] → Dodecanoyl-ACP (n-C12:0ACP) + Nicotinamide adenine dinucleotide in the cytosol. Enoyl-[acyl-carrier-protein] reductase (NADH) (n-C12:0) (EC 2.3.1.-), encoded by WP_011439512.1 or WP_011439924.1 or WP_011442313.1.
- Dodecanoyl-ACP (n-C12:0ACP) + H+ + Malonyl-[acyl-carrier protein] → 3-Oxotetradecanoyl-[acyl-carrier protein] + Acyl carrier protein + CO2 in the cytosol. 3-oxoacyl-[acyl-carrier-protein] synthase (n-C14:0) (EC 2.3.1.86), encoded by WP_011439513.1 or WP_011441359.1 or WP_011441537.1 or WP_011442999.1.
- 3-Oxotetradecanoyl-[acyl-carrier protein] + H+ + Nicotinamide adenine dinucleotide phosphate - reduced ⇌ (R)-3-Hydroxytetradecanoyl-[acyl-carrier protein] + Nicotinamide adenine dinucleotide phosphate in the cytosol. 3-oxoacyl-[acyl-carrier-protein] reductase (n-C14:0) (EC 2.3.1.86), encoded by WP_011439409.1 or WP_011440647.1 or WP_011441357.1 or WP_011442952.1.
- (R)-3-Hydroxytetradecanoyl-[acyl-carrier protein] → H2O + Trans-Tetradec-2-enoyl-[acyl-carrier protein] in the cytosol. 3-hydroxyacyl-[acyl-carrier-protein] dehydratase (n-C14:0) (EC 4.2.1.59), encoded by WP_011439514.1 or WP_011441705.1 or WP_011442234.1.
- H+ + Nicotinamide adenine dinucleotide - reduced + Trans-Tetradec-2-enoyl-[acyl-carrier protein] → Myristoyl-ACP (n-C14:0ACP) + Nicotinamide adenine dinucleotide in the cytosol. Enoyl-[acyl-carrier-protein] reductase (NADH) (n-C14:0) (EC 2.3.1.-), encoded by WP_011439512.1 or WP_011439924.1 or WP_011442313.1.
- H+ + Malonyl-[acyl-carrier protein] + Myristoyl-ACP (n-C14:0ACP) → 3-Oxohexadecanoyl-[acyl-carrier protein] + Acyl carrier protein + CO2 in the cytosol. 3-oxoacyl-[acyl-carrier-protein] synthase (n-C16:0) (EC 2.3.1.86), encoded by WP_011439513.1 or WP_011441359.1 or WP_011441537.1 or WP_011442999.1.
- 3-Oxohexadecanoyl-[acyl-carrier protein] + H+ + Nicotinamide adenine dinucleotide phosphate - reduced ⇌ R-3-hydroxypalmitoyl-[acyl-carrier protein] + Nicotinamide adenine dinucleotide phosphate in the cytosol. 3-oxoacyl-[acyl-carrier-protein] reductase (n-C16:0) (EC 2.3.1.86), encoded by WP_011439409.1 or WP_011440647.1 or WP_011441357.1 or WP_011442952.1.
- R-3-hydroxypalmitoyl-[acyl-carrier protein] → H2O + Trans-Hexadec-2-enoyl-[acyl-carrier protein] in the cytosol. 3-hydroxyacyl-[acyl-carrier-protein] dehydratase (n-C16:0) (EC 4.2.1.59), encoded by WP_011439514.1 or WP_011441705.1 or WP_011442234.1.
- H+ + Nicotinamide adenine dinucleotide - reduced + Trans-Hexadec-2-enoyl-[acyl-carrier protein] → Nicotinamide adenine dinucleotide + Palmitoyl-ACP (n-C16:0ACP) in the cytosol. Enoyl-[acyl-carrier-protein] reductase (NADH) (n-C16:0) (EC 1.3.1.9), encoded by WP_011439512.1 or WP_011439924.1 or WP_011442313.1.
- H+ + Malonyl-[acyl-carrier protein] + Palmitoyl-ACP (n-C16:0ACP) → 3-Oxooctadecanoyl-[acyl-carrier protein] + Acyl carrier protein + CO2 in the cytosol. 3-oxoacyl-[acyl-carrier-protein] synthase (n-C18:0) (EC 2.3.1.41), encoded by WP_011439513.1 or WP_011441359.1 or WP_011441537.1 or WP_011442999.1.
- 3-Oxooctadecanoyl-[acyl-carrier protein] + H+ + Nicotinamide adenine dinucleotide phosphate - reduced ⇌ (R)-3-Hydroxyoctadecanoyl-[acyl-carrier protein] + Nicotinamide adenine dinucleotide phosphate in the cytosol. 3-oxoacyl-[acyl-carrier-protein] reductase (n-C18:0) (EC 1.1.1.100), encoded by WP_011439409.1 or WP_011440647.1 or WP_011441357.1 or WP_011442952.1.
- (R)-3-Hydroxyoctadecanoyl-[acyl-carrier protein] → H2O + Trans-octadec-2-enoyl-[acyl-carrier protein] in the cytosol. 3-hydroxyacyl-[acyl-carrier-protein] dehydratase (n-C18:0) (EC 4.2.1.61), encoded by WP_011439514.1 or WP_011441705.1 or WP_011442234.1.
- H+ + Nicotinamide adenine dinucleotide - reduced + Trans-octadec-2-enoyl-[acyl-carrier protein] → Nicotinamide adenine dinucleotide + Octadecanoyl-ACP (n-C18:0ACP) in the cytosol. Enoyl-[acyl-carrier-protein] reductase (NADH) (n-C18:0) (EC 1.3.1.9), encoded by WP_011439512.1 or WP_011439924.1 or WP_011442313.1.
- H+ + Nicotinamide adenine dinucleotide phosphate - reduced + Trans-octadec-2-enoyl-[acyl-carrier protein] → Nicotinamide adenine dinucleotide phosphate + Octadecanoyl-ACP (n-C18:0ACP) in the cytosol. Enoyl-[acyl-carrier-protein] reductase (NADPH) (n-C18:0) (EC 1.3.1.10), encoded by WP_011439512.1 or WP_011439924.1.
- Acyl carrier protein + ATP + Decanoate (n-C10:0) → AMP + Decanoyl-ACP (n-C10:0ACP) + Diphosphate in the cytosol. Acyl-[acyl-carrier-protein] synthetase  (n-C10:0) (EC 6.2.1.20), no gene assigned.
- Acyl carrier protein + ATP + Octanoate (n-C8:0) → AMP + Octanoyl-ACP (n-C8:0ACP) + Diphosphate in the cytosol. Acyl-[acyl-carrier-protein] synthetase  (n-C8:0) (EC 6.2.1.), no gene assigned.
- H+ + Nicotinamide adenine dinucleotide phosphate - reduced + Trans-Hexadec-2-enoyl-[acyl-carrier protein] → Nicotinamide adenine dinucleotide phosphate + Palmitoyl-ACP (n-C16:0ACP) in the cytosol. Enoyl-[acyl-carrier-protein] reductase (NADPH) (n-C16:0) (EC 1.3.1.10), encoded by WP_011439512.1 or WP_011439924.1.
- H+ + Nicotinamide adenine dinucleotide phosphate - reduced + Trans-Tetradec-2-enoyl-[acyl-carrier protein] → Myristoyl-ACP (n-C14:0ACP) + Nicotinamide adenine dinucleotide phosphate in the cytosol. Enoyl-[acyl-carrier-protein] reductase (NADPH) (n-C14:0) (EC 2.3.1.86), encoded by WP_011439512.1 or WP_011439924.1.
- H+ + Nicotinamide adenine dinucleotide phosphate - reduced + Trans-Dodec-2-enoyl-[acyl-carrier protein] → Dodecanoyl-ACP (n-C12:0ACP) + Nicotinamide adenine dinucleotide phosphate in the cytosol. Enoyl-[acyl-carrier-protein] reductase (NADPH) (n-C12:0) (EC 2.3.1.86), encoded by WP_011439512.1 or WP_011439924.1.
- H+ + Nicotinamide adenine dinucleotide phosphate - reduced + Trans-Dec-2-enoyl-[acyl-carrier protein] → Decanoyl-ACP (n-C10:0ACP) + Nicotinamide adenine dinucleotide phosphate in the cytosol. Enoyl-[acyl-carrier-protein] reductase (NADPH) (n-C10:0) (EC 2.3.1.86), encoded by WP_011439512.1 or WP_011439924.1.
- Trans-Dec-2-enoyl-[acyl-carrier protein] ⇌ Cis-dec-3-enoyl-[acyl-carrier protein] (n-C10:1) in the cytosol. Trans-2-decenoyl-ACP isomerase, encoded by WP_011439514.1 or WP_011441705.1.
- Cis-dec-3-enoyl-[acyl-carrier protein] (n-C10:1) + H+ + Malonyl-[acyl-carrier protein] → 3-oxo-cis-dodec-5-enoyl-[acyl-carrier protein] + Acyl carrier protein + CO2 in the cytosol. 3-oxoacyl-[acyl-carrier-protein] synthase (n-C12:1) (EC 2.3.1.41), encoded by WP_011439513.1 or WP_011441359.1 or WP_011441537.1 or WP_011442999.1.
- 3-oxo-cis-dodec-5-enoyl-[acyl-carrier protein] + H+ + Nicotinamide adenine dinucleotide phosphate - reduced → (R)-3-hydroxy-cis-dodec-5-enoyl-[acyl-carrier protein] + Nicotinamide adenine dinucleotide phosphate in the cytosol. 3-oxoacyl-[acyl-carrier-protein] reductase (n-C12:1) (EC 1.1.1.100), encoded by WP_011439409.1 or WP_011440647.1 or WP_011441357.1 or WP_011442952.1.
- (R)-3-hydroxy-cis-dodec-5-enoyl-[acyl-carrier protein] → H2O + Trans-3-cis-5-dodecenoyl-[acyl-carrier protein] in the cytosol. 3-hydroxyacyl-[acyl-carrier-protein] dehydratase (n-C12:1) (EC 4.2.1.61), encoded by WP_011439514.1 or WP_011441705.1 or WP_011442234.1.
- H+ + Nicotinamide adenine dinucleotide - reduced + Trans-3-cis-5-dodecenoyl-[acyl-carrier protein] → Cis-dodec-5-enoyl-[acyl-carrier protein] (n-C12:1) + Nicotinamide adenine dinucleotide in the cytosol. Enoyl-[acyl-carrier-protein] reductase (NADH) (n-C12:1) (EC 1.3.1.9), encoded by WP_011439512.1 or WP_011439924.1 or WP_011442313.1.
- Cis-dodec-5-enoyl-[acyl-carrier protein] (n-C12:1) + H+ + Malonyl-[acyl-carrier protein] → 3-oxo-cis-myristol-7-eoyl-[acyl-carrier protein] + Acyl carrier protein + CO2 in the cytosol. 3-oxoacyl-[acyl-carrier-protein] synthase (n-C14:1) (EC 2.3.1.41), encoded by WP_011439513.1 or WP_011441359.1 or WP_011441537.1 or WP_011442999.1.
- 3-oxo-cis-myristol-7-eoyl-[acyl-carrier protein] + H+ + Nicotinamide adenine dinucleotide phosphate - reduced → (R)-3-hydroxy-cis-myristol-7-eoyl-[acyl-carrier protein] + Nicotinamide adenine dinucleotide phosphate in the cytosol. 3-oxoacyl-[acyl-carrier-protein] reductase (n-C14:1) (EC 1.1.1.100), encoded by WP_011439409.1 or WP_011440647.1 or WP_011441357.1 or WP_011442952.1.
- (R)-3-hydroxy-cis-myristol-7-eoyl-[acyl-carrier protein] → H2O + Trans-3-cis-7-myristoleoyl-[acyl-carrier protein] in the cytosol. 3-hydroxyacyl-[acyl-carrier-protein] dehydratase (n-C14:1) (EC 4.2.1.61), encoded by WP_011439514.1 or WP_011441705.1 or WP_011442234.1.
- H+ + Nicotinamide adenine dinucleotide - reduced + Trans-3-cis-7-myristoleoyl-[acyl-carrier protein] → Nicotinamide adenine dinucleotide + Cis-tetradec-7-enoyl-[acyl-carrier protein] (n-C14:1) in the cytosol. Enoyl-[acyl-carrier-protein] reductase (NADH) (n-C14:1) (EC 1.3.1.9), encoded by WP_011439512.1 or WP_011439924.1 or WP_011442313.1.
- H+ + Malonyl-[acyl-carrier protein] + Cis-tetradec-7-enoyl-[acyl-carrier protein] (n-C14:1) → 3-oxo-cis-palm-9-eoyl-[acyl-carrier protein] + Acyl carrier protein + CO2 in the cytosol. 3-oxoacyl-[acyl-carrier-protein] synthase (n-C16:1) (EC 2.3.1.41), encoded by WP_011439513.1 or WP_011441359.1 or WP_011441537.1 or WP_011442999.1.
- 3-oxo-cis-palm-9-eoyl-[acyl-carrier protein] + H+ + Nicotinamide adenine dinucleotide phosphate - reduced → (R)-3-hydroxy-cis-palm-9-eoyl-[acyl-carrier protein] + Nicotinamide adenine dinucleotide phosphate in the cytosol. 3-oxoacyl-[acyl-carrier-protein] reductase (n-C16:1) (EC 1.1.1.100), encoded by WP_011439409.1 or WP_011440647.1 or WP_011441357.1 or WP_011442952.1.
- (R)-3-hydroxy-cis-palm-9-eoyl-[acyl-carrier protein] → H2O + Trans-3-cis-9-palmitoleoyl-[acyl-carrier protein] in the cytosol. 3-hydroxyacyl-[acyl-carrier-protein] dehydratase (n-C16:1) (EC 4.2.1.61), encoded by WP_011439514.1 or WP_011441705.1 or WP_011442234.1.
- H+ + Nicotinamide adenine dinucleotide - reduced + Trans-3-cis-9-palmitoleoyl-[acyl-carrier protein] → Cis-hexadec-9-enoyl-[acyl-carrier protein] (n-C16:1) + Nicotinamide adenine dinucleotide in the cytosol. Enoyl-[acyl-carrier-protein] reductase (NADH) (n-C16:1) (EC 1.3.1.9), encoded by WP_011439512.1 or WP_011439924.1 or WP_011442313.1.
- H+ + Cis-hexadec-9-enoyl-[acyl-carrier protein] (n-C16:1) + Malonyl-[acyl-carrier protein] → 3-oxo-cis-vacc-11-enoyl-[acyl-carrier protein] + Acyl carrier protein + CO2 in the cytosol. 3-oxoacyl-[acyl-carrier-protein] synthase (n-C18:1) (EC 2.3.1.179), encoded by WP_011439513.1 or WP_011441359.1 or WP_011441537.1 or WP_011442999.1.
- 3-oxo-cis-vacc-11-enoyl-[acyl-carrier protein] + H+ + Nicotinamide adenine dinucleotide phosphate - reduced → (R)-3-hydroxy-cis-vacc-11-enoyl-[acyl-carrier protein] + Nicotinamide adenine dinucleotide phosphate in the cytosol. 3-oxoacyl-[acyl-carrier-protein] reductase (n-C18:1) (EC 1.1.1.100), encoded by WP_011439409.1 or WP_011440647.1 or WP_011441357.1 or WP_011442952.1.
- (R)-3-hydroxy-cis-vacc-11-enoyl-[acyl-carrier protein] → H2O + Trans-3-cis-11-vacceoyl-[acyl-carrier protein] in the cytosol. 3-hydroxyacyl-[acyl-carrier-protein] dehydratase (n-C18:1) (EC 4.2.1.61), encoded by WP_011439514.1 or WP_011441705.1 or WP_011442234.1.
- H+ + Nicotinamide adenine dinucleotide - reduced + Trans-3-cis-11-vacceoyl-[acyl-carrier protein] → Nicotinamide adenine dinucleotide + Cis-octadec-11-enoyl-[acyl-carrier protein] (n-C18:1) in the cytosol. Enoyl-[acyl-carrier-protein] reductase (NADH) (n-C18:1) (EC 1.3.1.9), encoded by WP_011439512.1 or WP_011439924.1 or WP_011442313.1.
- H+ + Nicotinamide adenine dinucleotide phosphate - reduced + Trans-3-cis-11-vacceoyl-[acyl-carrier protein] → Nicotinamide adenine dinucleotide phosphate + Cis-octadec-11-enoyl-[acyl-carrier protein] (n-C18:1) in the cytosol. Enoyl-[acyl-carrier-protein] reductase (NADPH) (n-C18:1) (EC 1.3.1.10), encoded by WP_011439512.1 or WP_011439924.1.
- H+ + Nicotinamide adenine dinucleotide phosphate - reduced + Trans-3-cis-9-palmitoleoyl-[acyl-carrier protein] → Cis-hexadec-9-enoyl-[acyl-carrier protein] (n-C16:1) + Nicotinamide adenine dinucleotide phosphate in the cytosol. Enoyl-[acyl-carrier-protein] reductase (NADPH) (n-C16:1) (EC 1.3.1.10), encoded by WP_011439512.1 or WP_011439924.1.
- H+ + Nicotinamide adenine dinucleotide phosphate - reduced + Trans-3-cis-7-myristoleoyl-[acyl-carrier protein] → Nicotinamide adenine dinucleotide phosphate + Cis-tetradec-7-enoyl-[acyl-carrier protein] (n-C14:1) in the cytosol. Enoyl-[acyl-carrier-protein] reductase (NADPH) (n-C14:1) (EC 1.3.1.10), encoded by WP_011439512.1 or WP_011439924.1.
- H+ + Nicotinamide adenine dinucleotide phosphate - reduced + Trans-3-cis-5-dodecenoyl-[acyl-carrier protein] → Cis-dodec-5-enoyl-[acyl-carrier protein] (n-C12:1) + Nicotinamide adenine dinucleotide phosphate in the cytosol. Enoyl-[acyl-carrier-protein] reductase (NADPH) (n-C12:1) (EC 1.3.1.10), encoded by WP_011439512.1 or WP_011439924.1.
- H+ + Nicotinamide adenine dinucleotide phosphate - reduced + Trans-Oct-2-enoyl-[acyl-carrier protein] → Nicotinamide adenine dinucleotide phosphate + Octanoyl-ACP (n-C8:0ACP) in the cytosol. Enoyl-[acyl-carrier-protein] reductase (NADPH) (n-C8:0) (EC 2.3.1.86), encoded by WP_011439512.1 or WP_011439924.1.
- H+ + Nicotinamide adenine dinucleotide phosphate - reduced + Trans-Hex-2-enoyl-[acyl-carrier protein] → Hexanoyl-ACP (n-C6:0ACP) + Nicotinamide adenine dinucleotide phosphate in the cytosol. Enoyl-[acyl-carrier-protein] reductase (NADPH) (n-C6:0) (EC 2.3.1.86), encoded by WP_011439512.1 or WP_011439924.1.
- But-2-enoyl-[acyl-carrier protein] + H+ + Nicotinamide adenine dinucleotide phosphate - reduced → Butyryl-ACP (n-C4:0ACP) + Nicotinamide adenine dinucleotide phosphate in the cytosol. Enoyl-[acyl-carrier-protein] reductase (NADPH) (n-C4:0) (EC 2.3.1.86), encoded by WP_011439512.1 or WP_011439924.1.
- 2 D-Alanine + ATP ⇌ ADP + D-Alanyl-D-alanine + H+ + Phosphate in the cytosol. D-alanine-D-alanine ligase (reversible) (EC 6.3.2.4), encoded by WP_011440897.1.
- D-Alanyl-D-alanine + ATP + UDP-N-acetylmuramoyl-L-alanyl-D-gamma-glutamyl-meso-2,6-diaminopimelate → ADP + H+ + Phosphate + UDP-N-acetylmuramoyl-L-alanyl-D-glutamyl-meso-2,6-diaminopimeloyl-D-alanyl-D-alanine in the cytosol. UDP-N-acetylmuramoyl-L-alanyl-D-glutamyl-meso-2,6-diaminopimeloyl-D-alanyl-D-alanine synthetase (EC 6.3.2.10), encoded by WP_011440886.1.
- Undecaprenyl phosphate + UDP-N-acetylmuramoyl-L-alanyl-D-glutamyl-meso-2,6-diaminopimeloyl-D-alanyl-D-alanine → Undecaprenyl-diphospho-N-acetylmuramoyl-L-alanyl-D-glutamyl-meso-2,6-diaminopimeloyl-D-alanyl-D-alanine + UMP in the cytosol. Phospho-N-acetylmuramoyl-pentapeptide-transferase (meso-2,6-diaminopimelate) (EC 2.7.8.13), encoded by WP_011440887.1.
- UDP-N-acetyl-D-glucosamine + Undecaprenyl-diphospho-N-acetylmuramoyl-L-alanyl-D-glutamyl-meso-2,6-diaminopimeloyl-D-alanyl-D-alanine → H+ + Undecaprenyl-diphospho-N-acetylmuramoyl-(N-acetylglucosamine)-L-ala-D-glu-meso-2,6-diaminopimeloyl-D-ala-D-ala + UDP in the cytosol. UDP-N-acetylglucosamine-N-acetylmuramyl-(pentapeptide)pyrophosphoryl-undecaprenol N-acetylglucosamine transferase (EC 2.4.1.227), encoded by WP_011440890.1.
- Ethanolamine → Acetaldehyde + Ammonium in the cytosol. Ethanolamine ammonia-lyase (EC 4.3.1.7), encoded by WP_011440613.1 and WP_011440615.1.
- ATP [cytosol] + Coenzyme A [cytosol] + Decanoate (n-C10:0) [periplasm] + H+ [periplasm] → AMP [cytosol] + Decanoyl-CoA (n-C10:0CoA) [cytosol] + H+ [cytosol] + Diphosphate [cytosol]. Fatty-acid-CoA ligase (decanoate transport via vectoral Co-A coupling), encoded by WP_011439130.1 or WP_011440064.1 or WP_011441960.1 or WP_011442479.1 or WP_041798036.1 or WP_041798532.1.
- Decanoyl-CoA (n-C10:0CoA) + H2O → Coenzyme A + Decanoate (n-C10:0) + H+ in the cytosol. Fatty-acid-CoA thioesterase (decanoate) (EC 3.1.2.2), encoded by WP_085978179.1.
- ATP [cytosol] + Coenzyme A [cytosol] + Dodecanoate (n-C12:0) [periplasm] + H+ [periplasm] → AMP [cytosol] + Dodecanoyl-CoA (n-C12:0CoA) [cytosol] + H+ [cytosol] + Diphosphate [cytosol]. Fatty-acid-CoA ligase (dodecanoate transport via vectoral Co-A coupling), encoded by WP_011439130.1 or WP_011440064.1 or WP_011441960.1 or WP_011442479.1 or WP_041798036.1 or WP_041798532.1.
- Dodecanoyl-CoA (n-C12:0CoA) + H2O → Coenzyme A + Dodecanoate (n-C12:0) + H+ in the cytosol. Fatty-acid-CoA thioesterase (dodecanoate) (EC 3.1.2.2), encoded by WP_085978179.1.
- ATP [cytosol] + Coenzyme A [cytosol] + H+ [periplasm] + Tetradecanoate (n-C14:0) [periplasm] → AMP [cytosol] + H+ [cytosol] + Diphosphate [cytosol] + Tetradecanoyl-CoA (n-C14:0CoA) [cytosol]. Fatty-acid-CoA ligase (tetradecanoate transport via vectoral Co-A coupling), encoded by WP_011439130.1 or WP_011440064.1 or WP_011441960.1 or WP_011442479.1 or WP_041798036.1 or WP_041798532.1.
- H2O + Tetradecanoyl-CoA (n-C14:0CoA) → Coenzyme A + H+ + Tetradecanoate (n-C14:0) in the cytosol. Fatty-acid-CoA thioesterase (tetradecanoate) (EC 3.1.2.2), encoded by WP_085978179.1.
- ATP [cytosol] + Coenzyme A [cytosol] + H+ [periplasm] + Tetradecenoate (n-C14:1) [periplasm] → AMP [cytosol] + H+ [cytosol] + Diphosphate [cytosol] + Tetradecenoyl-CoA (n-C14:1CoA) [cytosol]. Fatty-acid-CoA ligase (tetradecenoate transport via vectoral Co-A coupling), encoded by WP_011440064.1 or WP_011441960.1 or WP_011442479.1 or WP_041798036.1 or WP_041798532.1.
- H2O + Tetradecenoyl-CoA (n-C14:1CoA) → Coenzyme A + H+ + Tetradecenoate (n-C14:1) in the cytosol. Fatty-acid-CoA thioesterase (tetradecenoate), encoded by WP_085978179.1.
- ATP [cytosol] + Coenzyme A [cytosol] + H+ [periplasm] + Hexadecanoate (n-C16:0) [periplasm] → AMP [cytosol] + H+ [cytosol] + Palmitoyl-CoA (n-C16:0CoA) [cytosol] + Diphosphate [cytosol]. Fatty-acid-CoA ligase (hexadecanoate transport via vectoral Co-A coupling), encoded by WP_011439130.1 or WP_011440064.1 or WP_011441960.1 or WP_011442479.1 or WP_041798036.1 or WP_041798532.1.
- H2O + Palmitoyl-CoA (n-C16:0CoA) → Coenzyme A + H+ + Hexadecanoate (n-C16:0) in the cytosol. Fatty-acid-CoA thioesterase (hexadecanoate) (EC 3.1.2.22), encoded by WP_085978179.1.
- ATP [cytosol] + Coenzyme A [cytosol] + H+ [periplasm] + Hexadecenoate (n-C16:1) [periplasm] → AMP [cytosol] + H+ [cytosol] + Hexadecenoyl-CoA (n-C16:1CoA) [cytosol] + Diphosphate [cytosol]. Fatty-acid-CoA ligase (hexadecenoate transport via vectoral Co-A coupling), encoded by WP_011440064.1 or WP_011441960.1 or WP_011442479.1 or WP_041798036.1 or WP_041798532.1.
- H2O + Hexadecenoyl-CoA (n-C16:1CoA) → Coenzyme A + H+ + Hexadecenoate (n-C16:1) in the cytosol. Fatty-acid-CoA thioesterase (hexadecenoate), encoded by WP_085978179.1.
- ATP [cytosol] + Coenzyme A [cytosol] + H+ [periplasm] + Octadecanoate (n-C18:0) [periplasm] → AMP [cytosol] + H+ [cytosol] + Diphosphate [cytosol] + Stearoyl-CoA (n-C18:0CoA) [cytosol]. Fatty-acid-CoA ligase (octadecanoate transport via vectoral Co-A coupling), encoded by WP_011440064.1 or WP_011441960.1 or WP_011442479.1 or WP_041798036.1 or WP_041798532.1.
- H2O + Stearoyl-CoA (n-C18:0CoA) → Coenzyme A + H+ + Octadecanoate (n-C18:0) in the cytosol. Fatty-acid-CoA thioesterase (octadecanoate) (EC 3.1.2.2), encoded by WP_085978179.1.
- ATP [cytosol] + Coenzyme A [cytosol] + H+ [periplasm] + Octadecenoate (n-C18:1) [periplasm] → AMP [cytosol] + H+ [cytosol] + Octadecenoyl-CoA (n-C18:1CoA) [cytosol] + Diphosphate [cytosol]. Fatty-acid-CoA ligase (octadecenoate transport via vectoral Co-A coupling), encoded by WP_011440064.1 or WP_011441960.1 or WP_011442479.1 or WP_041798036.1 or WP_041798532.1.
- H2O + Octadecenoyl-CoA (n-C18:1CoA) → Coenzyme A + H+ + Octadecenoate (n-C18:1) in the cytosol. Fatty-acid-CoA thioesterase (octadecenoate), encoded by WP_085978179.1.
- ATP [cytosol] + Coenzyme A [cytosol] + H+ [periplasm] + Hexanoate (n-C6:0) [periplasm] → AMP [cytosol] + H+ [cytosol] + Hexanoyl-CoA (n-C6:0CoA) [cytosol] + Diphosphate [cytosol]. Fatty-acid-CoA ligase (hexanoate transport via vectoral Co-A coupling), encoded by WP_011439130.1 or WP_011440064.1 or WP_011441960.1 or WP_011442479.1 or WP_041798036.1 or WP_041798532.1.
- H2O + Hexanoyl-CoA (n-C6:0CoA) → Coenzyme A + H+ + Hexanoate (n-C6:0) in the cytosol. Fatty-acid-CoA thioesterase (hexanoate), encoded by WP_085978179.1.
- ATP [cytosol] + Coenzyme A [cytosol] + H+ [periplasm] + Octanoate (n-C8:0) [periplasm] → AMP [cytosol] + H+ [cytosol] + Octanoyl-CoA (n-C8:0CoA) [cytosol] + Diphosphate [cytosol]. Fatty-acid-CoA ligase (octanoate transport via vectoral Co-A coupling), encoded by WP_011439130.1 or WP_011440064.1 or WP_011441960.1 or WP_011442479.1 or WP_041798036.1 or WP_041798532.1.
- H2O + Octanoyl-CoA (n-C8:0CoA) → Coenzyme A + H+ + Octanoate (n-C8:0) in the cytosol. Fatty-acid-CoA thioesterase (octanoate), encoded by WP_085978179.1.
- Acetyl-CoA + D-Glucosamine 1-phosphate → N-Acetyl-D-glucosamine 1-phosphate + Coenzyme A + H+ in the cytosol. Glucosamine-1-phosphate N-acetyltransferase (EC 2.3.1.157), encoded by WP_011441742.1.
- N-Acetyl-D-glucosamine 1-phosphate + H+ + UTP → Diphosphate + UDP-N-acetyl-D-glucosamine in the cytosol. UDP-N-acetylglucosamine diphosphorylase (EC 2.7.7.23), encoded by WP_011441742.1.
- Phosphoenolpyruvate + UDP-N-acetyl-D-glucosamine → Phosphate + UDP-N-acetyl-3-O-(1-carboxyvinyl)-D-glucosamine in the cytosol. UDP-N-acetylglucosamine 1-carboxyvinyltransferase (EC 2.5.1.7), encoded by WP_011443223.1.
- H+ + Nicotinamide adenine dinucleotide phosphate - reduced + UDP-N-acetyl-3-O-(1-carboxyvinyl)-D-glucosamine → Nicotinamide adenine dinucleotide phosphate + UDP-N-acetylmuramate in the cytosol. UDP-N-acetylenolpyruvoylglucosamine reductase (EC 1.3.1.98), encoded by WP_041798660.1.
- L-Alanine + ATP + UDP-N-acetylmuramate → ADP + H+ + Phosphate + UDP-N-acetylmuramoyl-L-alanine in the cytosol. UDP-N-acetylmuramoyl-L-alanine synthetase (EC 6.3.2.8), encoded by WP_011440892.1.
- ATP + D-Glutamate + UDP-N-acetylmuramoyl-L-alanine → ADP + H+ + Phosphate + UDP-N-acetylmuramoyl-L-alanyl-D-glutamate in the cytosol. UDP-N-acetylmuramoyl-L-alanyl-D-glutamate synthetase (EC 6.3.2.9), encoded by WP_011440888.1.
- Meso-2,6-Diaminoheptanedioate + ATP + UDP-N-acetylmuramoyl-L-alanyl-D-glutamate → ADP + H+ + Phosphate + UDP-N-acetylmuramoyl-L-alanyl-D-gamma-glutamyl-meso-2,6-diaminopimelate in the cytosol. UDP-N-acetylmuramoyl-L-alanyl-D-glutamyl-meso-2,6-diaminopimelate synthetase (EC 6.3.2.13), encoded by WP_011440885.1.
- CTP + D-Glucose 1-phosphate + H+ ⇌ Diphosphate + CDP-glucose in the cytosol. Alpha-D-glucose cytidylyltransferase (EC 2.7.7.33), no gene assigned.
- CDP-glucose → H2O + CDP-4-dehydro-6-deoxy-D-glucose in the cytosol. CDP glucose 4 6 dehydratase (EC 4.2.1.45), no gene assigned.
- H+ + Nicotinamide adenine dinucleotide - reduced + CDP-4-dehydro-6-deoxy-D-glucose → H2O + Nicotinamide adenine dinucleotide + CDP-4-dehydro-3-6-dideoxy-D-glucose in the cytosol. CDP 4 dehydro 6 deoxyglucose reductase, no gene assigned.
- H+ + Nicotinamide adenine dinucleotide - reduced + CDP-4-dehydro-3-6-dideoxy-D-glucose → Nicotinamide adenine dinucleotide + CDP-abequose in the cytosol. CDP abequose synthase, no gene assigned.
- DTTP + D-Glucose 1-phosphate + H+ → DTDPglucose + Diphosphate in the cytosol. Glucose-1-phosphate thymidylyltransferase (EC 2.7.7.24), encoded by WP_011440463.1.
- DTDPglucose → DTDP-4-dehydro-6-deoxy-D-glucose + H2O in the cytosol. DTDPglucose 4,6-dehydratase (EC 4.2.1.46), encoded by WP_011440460.1 or WP_011442688.1.
- DTDP-4-dehydro-6-deoxy-D-glucose → DTDP-4-dehydro-6-deoxy-L-mannose in the cytosol. DTDP-4-dehydrorhamnose 3,5-epimerase (EC 5.1.3.13), encoded by WP_011440461.1.
- DTDP-4-dehydro-6-deoxy-L-mannose + H+ + Nicotinamide adenine dinucleotide phosphate - reduced → DTDP-L-rhamnose + Nicotinamide adenine dinucleotide phosphate in the cytosol. DTDP-4-dehydrorhamnose reductase (EC 1.1.1.133), encoded by WP_011440462.1.
- D-Glucose 1-phosphate + H+ + UTP → Diphosphate + UDPglucose in the cytosol. UTP-glucose-1-phosphate uridylyltransferase (irreversible) (EC 2.7.7.9), encoded by WP_011443401.1.
- H2O + 2 Nicotinamide adenine dinucleotide + UDPglucose → 3 H+ + 2 Nicotinamide adenine dinucleotide - reduced + UDP-D-glucuronate in the cytosol. UDPglucose 6-dehydrogenase (EC 1.1.1.22), encoded by WP_011440483.1.
- D-Fructose 6-phosphate + L-Glutamine → D-Glucosamine 6-phosphate + L-Glutamate in the cytosol. Glutamine-fructose-6-phosphate transaminase (EC 2.6.1.16), encoded by WP_011441741.1.
- D-Glucosamine 1-phosphate ⇌ D-Glucosamine 6-phosphate in the cytosol. Phosphoglucosamine mutase (EC 5.4.2.10), encoded by WP_011440205.1 or WP_011440421.1 or WP_011442916.1.
- D-Glutamate ⇌ L-Glutamate in the cytosol. Glutamate racemase (EC 5.1.1.3), encoded by WP_011442573.1.
- GDP + H+ + D-Mannose 1-phosphate → GDP-D-mannose + Phosphate in the cytosol. Mannose-1-phosphate guanylyltransferase (GDP) (EC 2.7.7.22), encoded by WP_011440422.1 or WP_011442682.1.
- GDP-D-mannose + H2O → GDP + H+ + D-Mannose in the cytosol. GDP-mannose mannosyl hydrolase, encoded by WP_011440027.1.
- H2O + Two disacharide linked murein units, pentapeptide crosslinked tetrapeptide (A2pm->D-ala) (middle of chain) → D-Alanine + Two disacharide linked murein units, tetrapeptide corsslinked tetrapeptide (A2pm->D-ala) (middle of chain) in the extracellular space. Murein D,D-carboxypeptidase (murein5px4p) (periplasm) (EC 3.4.16.4), encoded by WP_080507844.1.
- H2O + Three disacharide linked murein units (pentapeptide crosslinked tetrapeptide (A2pm->D-ala) tetrapeptide corsslinked tetrapeptide (A2pm->D-ala)) (middle of chain) → D-Alanine + Three disacharide linked murein units (tetrapeptide crosslinked tetrapeptide (A2pm->D-ala) & tetrapeptide corsslinked tetrapeptide (A2pm->D-ala)) (middle of chain) in the extracellular space. Murein D,D-carboxypeptidase (murein5px4px4p) (periplasm) (EC 3.4.16.4), encoded by WP_080507844.1.
- H2O + Two linked disacharide pentapeptide murein units (uncrosslinked, middle of chain) → D-Alanine + Two linked disacharide pentapeptide and tetrapeptide murein units (uncrosslinked, middle of chain) in the extracellular space. Murein D,D-carboxypeptidase (murein5p5p) (periplasm) (EC 3.4.16.4), encoded by WP_080507844.1.
- H2O + Two linked disacharide pentapeptide and tetrapeptide murein units (uncrosslinked, middle of chain) → D-Alanine + Two linked disacharide tetrapeptide murein units (uncrosslinked, middle of chain) in the extracellular space. Murein D,D-carboxypeptidase (murein5p4p) (periplasm) (EC 3.4.16.4), encoded by WP_080507844.1.
- H2O + Two linked disacharide pentapeptide and tripeptide murein units (uncrosslinked, middle of chain) → D-Alanine + Two linked disacharide tetrapeptide and tripeptide murein units (uncrosslinked, middle of chain) in the extracellular space. Murein D,D-carboxypeptidase (murein5p3p) (periplasm) (EC 3.4.16.4), encoded by WP_080507844.1.
- H2O + 1D-myo-Inositol 1-phosphate → Myo-Inositol + Phosphate in the cytosol. Myo-inositol 1-phosphatase (EC 3.1.3.25), encoded by WP_011443340.1 or WP_011443383.1.
- Acetyl-CoA + Undecaprenyl diphosphate galactose-rhamnose-mannose-abequose → Coenzyme A + Undecaprenyl diphosphate galactose-rhamnose-mannose-abequose-acetyl in the cytosol. O-antigen Acetyl-Transferase, no gene assigned.
- H2O + Undecaprenyl diphosphate → H+ + Phosphate + Undecaprenyl phosphate in the cytosol. Undecaprenyl-diphosphatase, encoded by WP_011439562.1.
- Undecaprenyl phosphate + Uridine 5''-diphospho-{beta}-4-deoxy-4-amino-L-arabinose → Undecaprenyl phosphate-4-amino-4-deoxy-L-arabinose + UDP in the cytosol. Undecaprenyl phosphate 4-amino-4-deoxy L-arabinose synthase, encoded by WP_011440385.1 or WP_011440740.1.